One subsystem of genome-scale metabolic model for Pseudomonas aeruginosa PAO1 (medeirosfilho1/Integration-paeruginosa), a genome-scale metabolic model of Pseudomonas aeruginosa PAO1: 7 reactions and 4 genes.

- H2O + Phosphoenolpyruvate + D-Arabinose5-phosphate => Phosphate + H+ + 3-Deoxy-D-manno-octulosonate8-phosphate in the cytosol. 2-Dehydro-3-deoxy-D-octonate-8-phosphate (EC 2.5.1.55, 4.1.2.16), encoded by kdsA [PA3636]. PROTEIN_ASSOCIATION: KdsA
PROTEIN_CLASS: 2.5.1.55
SOURCE: iMO1056|Opt208964
DGR: 2.65
DGR_ERROR: 0.99
KEGG: R03254
METACYC: KDO-8PSYNTH-RXN.c
BIGG: KDOPS
IMO1056: KDOPS
KEGG_PATHWAY: Lipopolysaccharide biosynthesis
METACYC_PATHWAY: Biosynthesis|CARBO-BIOSYNTHESIS|CMP-KDO-Biosynthesis|Carbohydrates-Biosynthesis|Cell-Structure-Biosynthesis|KDO-NAGLIPASYN-PWY|LPSSYN-PWY|Lipid-Biosynthesis|Lipopolysaccharide-Biosynthesis|PWY-1269|PWY-5111|Polysaccharides-Biosynthesis|SUGAR-NUCLEOTIDES
MODELSEED_PATHWAY: Scenario:KDO2-Lipid A biosynthesis/Arabinose5P and UDP N acetylglucosamine to KDO2 Lipid A;Scen
- H2O + 3-Deoxy-D-manno-octulosonate8-phosphate => Phosphate + H+ + KDO in the cytosol. 3-Deoxy-D-manno-octulosonate-8-phosphate 8-phosphohydrolase (EC 3.1.3.45), encoded by PA4458. PROTEIN_ASSOCIATION: PA4458
PROTEIN_CLASS: 3.1.3.45
SOURCE: iMO1056|Opt208964
DGR: 7.21
DGR_ERROR: 0.74
KEGG: R03350
METACYC: KDO-8PPHOSPHAT-RXN.c
BIGG: KDOPP
IMO1056: KDOPP
KEGG_PATHWAY: Lipopolysaccharide biosynthesis
METACYC_PATHWAY: Biosynthesis|CARBO-BIOSYNTHESIS|CMP-KDO-Biosynthesis|Carbohydrates-Biosynthesis|Cell-Structure-Biosynthesis|KDO-NAGLIPASYN-PWY|LPSSYN-PWY|Lipid-Biosynthesis|Lipopolysaccharide-Biosynthesis|PWY-1269|PWY-5111|Polysaccharides-Biosynthesis|SUGAR-NUCLEOTIDES
MODELSEED_PATHWAY: Scenario:KDO2-Lipid A biosynthesis/Arabinose5P and UDP N acetylglucosamine to KDO2 Lipid A
- CTP + KDO => PPi + CMP-KDO in the cytosol. CTP:3-deoxy-D-manno-octulosonate cytidylyltransferase (EC 2.7.7.38), encoded by kdsB [PA2979]. PROTEIN_ASSOCIATION: KdsB
PROTEIN_CLASS: 2.7.7.38
SOURCE: iMO1056|Opt208964
DGR: -15.61
DGR_ERROR: 1.52
KEGG: R03351
METACYC: CPM-KDOSYNTH-RXN.c
BIGG: DMOCT|KDOCT|KDOCT2
IMO1056: DMOCT
KEGG_PATHWAY: Lipopolysaccharide biosynthesis
METACYC_PATHWAY: Biosynthesis|CARBO-BIOSYNTHESIS|CMP-KDO-Biosynthesis|Carbohydrates-Biosynthesis|Cell-Structure-Biosynthesis|KDO-NAGLIPASYN-PWY|LPSSYN-PWY|Lipid-Biosynthesis|Lipopolysaccharide-Biosynthesis|PWY-1269|PWY-5111|Polysaccharides-Biosynthesis|SUGAR-NUCLEOTIDES
MODELSEED_PATHWAY: Scenario:KDO2-Lipid A biosynthesis/Arabinose5P and UDP N acetylglucosamine to K
- NADPH + H+ + 1-Hydroxy-2-methyl-2-butenyl 4-diphosphate => H2O + NADP + Isopentenyldiphosphate in the cytosol. isopentenyl-diphosphate:NAD(P)+ oxidoreductase (EC 1.17.1.2), encoded by lytB [PA4557]. PROTEIN_ASSOCIATION: LytB
PROTEIN_CLASS: 1.17.1.2
SOURCE: Opt208964
DGR: -16.86
DGR_ERROR: 1.23
KEGG: R05884
METACYC: ISPH2-RXN.c.brachyexp.NADP_NADPH
BIGG: null
IMO1056: null
KEGG_PATHWAY: Terpenoid backbone biosynthesis
METACYC_PATHWAY: Biosynthesis|Cofactor-Biosynthesis|DITERPENOID-SYN|GGPP-Biosynthesis|NONMEVIPP-PWY|Other-biosynthesis|PWY-5121|PWY-6270|Polyprenyl-Biosynthesis|SECONDARY-METABOLITE-BIOSYNTHESIS|Terpenoid-Biosynthesis
MODELSEED_PATHWAY: Scenario:Isoprenoid Biosynthesis/AcetylCoA and AcetoacetylCoA to IsopentenylPP;Scenario:Isoprenoid Biosynthesis/GeranylPP and IsopentenylPP t
- H2O + NADP + DMAPP => NADPH + H+ + 1-Hydroxy-2-methyl-2-butenyl 4-diphosphate in the cytosol. dimethyallyl diphosphate:NADP+ oxidoreductase (EC 1.17.1.2), encoded by lytB [PA4557]. PROTEIN_ASSOCIATION: LytB
PROTEIN_CLASS: 1.17.1.2
SOURCE: Opt208964
DGR: 16.2
DGR_ERROR: 1.17
KEGG: R07219
METACYC: RXN0-884.c.metaexp.NADP_NADPH
BIGG: null
IMO1056: null
KEGG_PATHWAY: Terpenoid backbone biosynthesis
METACYC_PATHWAY: Biosynthesis|Cofactor-Biosynthesis|DITERPENOID-SYN|GGPP-Biosynthesis|NONMEVIPP-PWY|Other-biosynthesis|PWY-5121|PWY-6270|Polyprenyl-Biosynthesis|SECONDARY-METABOLITE-BIOSYNTHESIS|Terpenoid-Biosynthesis
MODELSEED_PATHWAY: Scenario:Isoprenoid Biosynthesis/GeranylPP and IsopentenylPP to FarnesylPP;Scenario:Isoprenoid Biosynthesis/Pyruvate and Glyceraldehyde3P to Dimet
- NADH + H+ + 1-Hydroxy-2-methyl-2-butenyl 4-diphosphate => H2O + NAD + DMAPP in the cytosol. 1-hydroxy-2-methyl-2-(E)-butenyl 4-diphosphate reductase (dmpp) (EC 1.17.1.2), encoded by lytB [PA4557]. PROTEIN_ASSOCIATION: LytB
PROTEIN_CLASS: 1.17.1.2
SOURCE: Opt208964
DGR: 16.2
DGR_ERROR: 1.17
KEGG: R08210
METACYC: RXN0-884.c.metaexp.NAD_NADH
BIGG: DMPPS
IMO1056: null
KEGG_PATHWAY: Terpenoid backbone biosynthesis
METACYC_PATHWAY: Biosynthesis|Cofactor-Biosynthesis|DITERPENOID-SYN|GGPP-Biosynthesis|NONMEVIPP-PWY|Other-biosynthesis|PWY-5121|PWY-6270|Polyprenyl-Biosynthesis|SECONDARY-METABOLITE-BIOSYNTHESIS|Terpenoid-Biosynthesis
MODELSEED_PATHWAY: Scenario:Isoprenoid Biosynthesis/GeranylPP and IsopentenylPP to FarnesylPP;Scenario:Isoprenoid Biosynthesis/Pyruvate and Glyceraldehyde3P to Dimeth
- NADH + H+ + 1-Hydroxy-2-methyl-2-butenyl 4-diphosphate => H2O + NAD + Isopentenyldiphosphate in the cytosol. 1-hydroxy-2-methyl-2-(E)-butenyl 4-diphosphate reductase (ipdp) (EC 1.17.1.2), encoded by lytB [PA4557]. PROTEIN_ASSOCIATION: LytB
PROTEIN_CLASS: 1.17.1.2
SOURCE: Opt208964
DGR: 16.86
DGR_ERROR: 1.23
KEGG: R08209
METACYC: ISPH2-RXN.c.metaexp.NAD_NADH
BIGG: IPDPS
IMO1056: null
KEGG_PATHWAY: Terpenoid backbone biosynthesis
METACYC_PATHWAY: Biosynthesis|Cofactor-Biosynthesis|DITERPENOID-SYN|GGPP-Biosynthesis|NONMEVIPP-PWY|Other-biosynthesis|PWY-5121|PWY-6270|Polyprenyl-Biosynthesis|SECONDARY-METABOLITE-BIOSYNTHESIS|Terpenoid-Biosynthesis
MODELSEED_PATHWAY: Scenario:Isoprenoid Biosynthesis/AcetylCoA and AcetoacetylCoA to IsopentenylPP;Scenario:Isoprenoid Biosynthesis/GeranylPP and IsopentenylPP to Fa

Genes: kdsA, PA4458, kdsB, lytB

Subsystem: CMP-KDO biosynthesis